A KEGG organism pathway
Organism: Halobacterium sp. GSL-19 (Prokaryotes > Archaea > Methanobacteriota > Halobacterium)
Derived from the reference map by orthology, which does not show that the pathway is active here.

[Reactions]
* 3-Hydroxy-L-kynurenine => 3-Hydroxyanthranilate. 3-Hydroxy-L-kynurenine + H2O <=> 3-Hydroxyanthranilate + L-Alanine (R02668, EC 3.7.1.3). Catalysed by kynureninase: JT689_05010.
* L-Tryptophan => Indole. L-Tryptophan + H2O <=> Indole + Pyruvate + Ammonia (R00673, EC 4.1.99.1). Catalysed by tryptophanase: JT689_11040.
* 3-Hydroxyanthranilate => Cinnavalininate. 2 3-Hydroxyanthranilate + 4 Oxygen <=> Cinnavalininate + 2 Superoxide + 2 Hydrogen peroxide + 2 H+ (R02670, EC 1.11.1.21). Catalysed by catalase-peroxidase: katG (JT689_00575).
* Indole-3-acetaldehyde => Indole-3-acetate. Indole-3-acetaldehyde + NAD+ + H2O <=> Indole-3-acetate + NADH + H+ (R02678, EC 1.2.1.3). Catalysed by aldehyde dehydrogenase (NAD+): JT689_04460, JT689_11610.
* L-Formylkynurenine => Formylanthranilate. L-Formylkynurenine + H2O <=> Formylanthranilate + L-Alanine (R03936, EC 3.7.1.3). Catalysed by kynureninase: JT689_05010.
* L-Kynurenine => Anthranilate. L-Kynurenine + H2O <=> Anthranilate + L-Alanine (R00987, EC 3.7.1.3). Catalysed by kynureninase: JT689_05010.
* 2-Oxoadipate => Glutaryl-CoA. 2-Oxoadipate + CoA + NAD+ <=> Glutaryl-CoA + CO2 + NADH + H+ (R01933, EC 1.2.1.-). Catalysed by dihydrolipoyl dehydrogenase: lpdA (JT689_10310).
* Glutaryl-CoA => Crotonoyl-CoA. Glutaryl-CoA + Electron-transferring flavoprotein <=> Crotonoyl-CoA + Reduced electron-transferring flavoprotein + CO2 (R02488, EC 1.3.8.6). Catalysed by glutaryl-CoA dehydrogenase: JT689_11530.
* Acetoacetyl-CoA => Acetyl-CoA. 2 Acetyl-CoA <=> CoA + Acetoacetyl-CoA (R00238, EC 2.3.1.9). Catalysed by acetyl-CoA C-acetyltransferase: JT689_04090, JT689_05070.
* 5-Hydroxyindoleacetaldehyde => 5-Hydroxyindoleacetate. 5-Hydroxyindoleacetaldehyde + NAD+ + H2O <=> 5-Hydroxyindoleacetate + H+ + NADH (R04903, EC 1.2.1.3). Catalysed by aldehyde dehydrogenase (NAD+): JT689_04460, JT689_11610.

This pathway is Tryptophan metabolism - Halobacterium sp. GSL-19.
KEGG pathway hags00380
Class: Metabolism > Amino acid metabolism
